KBase model GCF_000027325.1: Transport, Inner Membrane
Organism: Mycoplasmoides genitalium G37
18 reactions and 6 genes.
The model file names no subsystems; reactions are grouped by the subsystem or pathway that their identifiers have in BiGG, VMH, KEGG or MetaCyc, so a group may be only a fragment of its pathway.

1. D-glucosamine transport via PEP:Pyr PTS (rxn05569_c0)
   Phosphoenolpyruvate [cytosol] + GLUM [extracellular space] <=> Pyruvate [cytosol] + D-Glucosamine phosphate [cytosol]
   Genes: MG_RS02555

2. D-fructose transport via PEP:Pyr PTS (rxn05560_c0)
   Phosphoenolpyruvate [cytosol] + D-Fructose [extracellular space] <=> Pyruvate [cytosol] + D-fructose-1-phosphate [cytosol]
   Genes: MG_RS00325 and MG_RS02555

3. mannitol transport via PEP:Pyr PTS (rxn05617_c0)
   Phosphoenolpyruvate [cytosol] + D-Mannitol [extracellular space] <=> Pyruvate [cytosol] + D-mannitol-1-phosphate [cytosol]
   Genes: MG_RS02555

4. maltose transport via PEP:Pyr PTS (rxn05607_c0)
   Phosphoenolpyruvate [cytosol] + Maltose [extracellular space] <=> Pyruvate [cytosol] + maltose-6-phosphate [cytosol]
   Genes: MG_RS02555

5. sucrose transport via PEP:Pyr PTS (rxn05655_c0)
   Phosphoenolpyruvate [cytosol] + Sucrose [extracellular space] <=> Pyruvate [cytosol] + 6-Phosphosucrose [cytosol]
   Genes: MG_RS02555

6. Galactitol transport via PEP:Pyr PTS (rxn05567_c0)
   Phosphoenolpyruvate [cytosol] + Dulcose [extracellular space] <=> Pyruvate [cytosol] + Galactitol 1-phosphate [cytosol]
   Genes: MG_RS02555

7. N-Acetyl-D-glucosamine transport via PEP:Pyr PTS (rxn05485_c0)
   Phosphoenolpyruvate [cytosol] + N-Acetyl-D-glucosamine [extracellular space] <=> Pyruvate [cytosol] + N-Acetyl-D-glucosamine 6-phosphate [cytosol]
   Genes: MG_RS02555

8. arbutin transport via PEP:Pyr PTS (rxn05501_c0)
   Phosphoenolpyruvate [cytosol] + Ursin [extracellular space] <=> Pyruvate [cytosol] + Arbutin-6P [cytosol]
   Genes: MG_RS02555

9. D-sorbitol transport via PEP:Pyr PTS (rxn10184_c0)
   Phosphoenolpyruvate [cytosol] + Sorbitol [extracellular space] <=> Pyruvate [cytosol] + Sorbitol 6-phosphate [cytosol]
   Genes: MG_RS02555

10. D-mannose transport via PEP:Pyr PTS (rxn05610_c0)
   Phosphoenolpyruvate [cytosol] + D-Mannose [extracellular space] <=> Pyruvate [cytosol] + D-mannose-6-phosphate [cytosol]
   Genes: MG_RS02555

11. D-glucose transport via PEP:Pyr PTS (rxn05226_c0)
   D-Glucose [extracellular space] + Phosphoenolpyruvate [cytosol] <=> Pyruvate [cytosol] + D-glucose-6-phosphate [cytosol]
   Genes: MG_RS02555

12. trehalose transport via PEP:Pyr PTS (rxn02005_c0)
   Phosphoenolpyruvate [cytosol] + TRHL [extracellular space] <=> Pyruvate [cytosol] + Trehalose 6-phosphate [cytosol]
   Genes: MG_RS02555

13. spermidine transport via ABC system (rxn05175_c0), EC 3.6.3.31
   H2O [cytosol] + ATP [cytosol] + Spermidine [extracellular space] => ADP [cytosol] + Phosphate [cytosol] + H+ [cytosol] + Spermidine [cytosol]
   Genes: MG_RS00220 and MG_RS00215 and MG_RS00210

14. putrescine transport via ABC system (rxn05163_c0), EC 3.6.3.31
   H2O [cytosol] + ATP [cytosol] + Putrescine [extracellular space] => ADP [cytosol] + Phosphate [cytosol] + H+ [cytosol] + Putrescine [cytosol]
   Genes: MG_RS00220 and MG_RS00215 and MG_RS00210

15. L-arabinose transport via ABC system (rxn05173_c0)
   H2O [cytosol] + ATP [cytosol] + L-Arabinose [extracellular space] => ADP [cytosol] + Phosphate [cytosol] + H+ [cytosol] + L-Arabinose [cytosol]
   Genes: MG_RS01055

16. Maltose-ABC transport (rxn05170_c0), EC 3.6.3.18, 3.6.3.19, 3.A.1.1.-
   H2O [cytosol] + ATP [cytosol] + Maltose [extracellular space] => ADP [cytosol] + Phosphate [cytosol] + H+ [cytosol] + Maltose [cytosol]
   Genes: MG_RS01055

17. D-Glucose-ABC transport (rxn05147_c0), EC 7.5.2.-
   H2O [cytosol] + ATP [cytosol] + D-Glucose [extracellular space] => ADP [cytosol] + Phosphate [cytosol] + D-Glucose [cytosol] + H+ [cytosol]
   Genes: MG_RS01055

18. manganese transport in via proton symport (rxn05618_c0), EC 2.A.55.-.-
   Mn2+ [extracellular space] + H+ [extracellular space] => Mn2+ [cytosol] + H+ [cytosol]

Genes: MG_RS02555, MG_RS00325, MG_RS00220, MG_RS00215, MG_RS00210, MG_RS01055